One subsystem of AGORA2 Staphylococcus aureus subsp aureus 65 1322, a genome-scale metabolic model of Staphylococcus aureus subsp aureus 65 1322, version 2.01: 10 reactions and 10 genes.

1. glutamate-1-semialdehyde aminotransferase, EC 5.4.3.8
   L-Glutamate 1-semialdehyde ⇌ 5-Amino-4-oxopentanoate  (cytosol)
   Genes: SABG_RS18090 or SABG_RS16875

2. Porphobilinogen Synthase, EC 4.2.1.24
   2 5-Amino-4-oxopentanoate → 2 H2O + H+ + Porphobilinogen  (cytosol)
   Genes: SABG_RS16880

3. Hydroxymethylbilane Synthase, EC 2.5.1.61, 4.3.1.8
   H2O + 4 Porphobilinogen → Hydroxymethylbilane + 4 Ammonium  (cytosol)
   Genes: SABG_RS16890

4. Uroporphyrinogen-Iii Synthase, EC 4.2.1.75
   Hydroxymethylbilane → H2O + Uroporphyrinogen III  (cytosol)
   Genes: SABG_RS16885

5. Uroporphyrinogen Decarboxylase (Uroporphyrinogen Iii), EC 4.1.1.37
   4 H+ + Uroporphyrinogen III → 4 CO2 + Coproporphyrinogen III  (cytosol)
   Genes: SABG_RS17695

6. Coproporphyrinogen Oxidase (O2 Required), EC 1.3.3.3
   Coproporphyrinogen III + 2 H+ + O2 → 2 CO2 + 2 H2O + Protoporphyrinogen IX  (cytosol)
   Genes: SABG_RS16485

7. protoporphyrin hydrolase, EC 1.3.3.4
   3 O2 + 2 Protoporphyrinogen IX → 6 H2O + 2 Protoporphyrin  (cytosol)
   Genes: SABG_RS17685

8. Ferrochelatase, Cytosol
   Fe2+ + Protoporphyrin → 2 H+ + Protoheme  (cytosol)
   Genes: SABG_RS17690

9. Heme O synthase, EC 2.5.1.-
   Farnesyl diphosphate + H2O + Protoheme → Heme O + Diphosphate  (cytosol)
   Genes: SABG_RS13875

10. uroporphyrinogen decarboxylase (uroporphyrinogen I), EC 4.1.1.37
   UroporphyrinogenI + 4 H+ → 4 CO2 + Coproporphyrinogen I  (cytosol)
   Genes: SABG_RS17695

Genes: SABG_RS16485, SABG_RS17690, SABG_RS18090, SABG_RS16875, SABG_RS13875, SABG_RS16890, SABG_RS16880, SABG_RS17685, SABG_RS16885, SABG_RS17695

Subsystem: Heme synthesis